Phenylpropanoid biosynthesis in Bacillus mycoides VDM019
Subsystem of AGORA2 Bacillus mycoides VDM019, a genome-scale metabolic model of Bacillus mycoides VDM019, version 2.01. It holds 4 reactions and 2 genes.

reaction | equation | compartment | EC | gene rule | PMID
CALDHOR: Coniferyl aldehyde:NADP oxidoreductase | Coniferaldehyde + H2O + NADP+ <=> Ferulate + 2 H+ + NADPH | cytosol | - | IKK_RS20985 or WP_002184908.1 | -
CALDOR: Coniferyl aldehyde:NAD oxidoreductase | Coniferaldehyde + H2O + NAD+ <=> Ferulate + 2 H+ + NADH | cytosol | - | IKK_RS20985 or WP_002184908.1 | -
SALDOR: sinapoyl aldehyde:NADP oxidoreductase | H2O + NADP+ + Sinapaldehyde <=> 2 H+ + NADPH + Sinapate | cytosol | - | WP_002184908.1 or IKK_RS20985 | -
SPLALDOR: sinapoyl aldehyde:NAD oxidoreductase | H2O + NAD+ + Sinapaldehyde <=> 2 H+ + NADH + Sinapate | cytosol | - | IKK_RS20985 or WP_002184908.1 | -

Genes: IKK_RS20985, WP_002184908.1